1950410.0 (lanl/friendlyNets): Riboflavin metabolism
Organism: Bacteroidales bacterium UBA1458
10 reactions and 5 genes.
The model file names no subsystems; reactions are grouped by the subsystem or pathway that their identifiers have in BiGG, VMH, KEGG or MetaCyc, so a group may be only a fragment of its pathway.

1. D-ribulose 5-phosphate formate-lyase (L-3,4-dihydroxybutan-2-one 4-phosphate-forming), EC 4.1.99.12
   D-Ribulose5-phosphate → Formate + 3-4-dihydroxy-2-butanone4-phosphate + H+  (cytosol)
   Genes: MDA3822822.1

2. 5-amino-6-(D-ribitylamino)uracil butanedionetransferase, EC 2.5.1.78
   4--1-D-Ribitylamino-5-aminouracil + 3-4-dihydroxy-2-butanone4-phosphate → 6-7-Dimethyl-8--1-D-ribityllumazine + 2 H2O + Phosphate + H+  (cytosol)
   Genes: MDA3821635.1

3. 6,7-Dimethyl-8-(1-D-ribityl)lumazine:6,7-dimethyl-8-(1-D-ribityl)lumazine 2,3-butanediyltransferase, EC 2.5.1.9
   H+ + 2 6-7-Dimethyl-8--1-D-ribityllumazine → Riboflavin + 4--1-D-Ribitylamino-5-aminouracil  (cytosol)
   Genes: MDA3821530.1

4. ATP:riboflavin 5'-phosphotransferase, EC 2.7.1.26
   Riboflavin + ATP → FMN + ADP + H+  (cytosol)
   Genes: MDA3823394.1

5. ATP:FMN adenylyltransferase, EC 2.7.7.2
   ATP + FMN → PPi + FAD  (cytosol)
   Genes: MDA3823394.1

6. GTP 7,8-8,9-dihydrolase (diphosphate-forming), EC 3.5.4.25
   3 H2O + GTP → 2,5-Diamino-6-(5'-phosphoribosylamino)-4-pyrimidineone + PPi + Formate + 3 H+  (cytosol)
   Genes: MDA3822822.1

7. 2,5-Diamino-6-hydroxy-4-(5-phosphoribosylamino)-pyrimidine 2-aminohydrolase, EC 3.5.4.26
   H2O + H+ + 2,5-Diamino-6-(5'-phosphoribosylamino)-4-pyrimidineone → 5-Amino-6--5-phosphoribosylaminouracil + NH3  (cytosol)
   Genes: MDA3821967.1

8. 5-amino-6-(5-phosphoribitylamino)uracil:NADP+ 1'-oxidoreductase, EC 1.1.1.193
   5-Amino-6--5-phosphoribitylaminouracil + NADP ⇌ NADPH + H+ + 5-Amino-6--5-phosphoribosylaminouracil  (cytosol)
   Genes: MDA3821967.1

9. 2,5-diamino-6-(5-phospho-D-ribitylamino)pyrimidin-4(3H)-one:NAD+ 1'-oxidoreductase, EC 1.1.1.302
   NADH + H+ + 2,5-Diamino-6-(5'-phosphoribosylamino)-4-pyrimidineone → NAD + 2,5-diamino-6-ribitylamino-4(3H)-pyrimidinone 5'-phosphate  (cytosol)

10. 2,5-diamino-6-ribitylamino-4(3H)-pyrimidinone 5'-phosphate deaminase, EC 3.5.4.-
   2,5-diamino-6-ribitylamino-4(3H)-pyrimidinone 5'-phosphate + H2O + H+ → NH3 + 5-Amino-6--5-phosphoribitylaminouracil  (cytosol)
   Genes: MDA3821967.1